A KEGG organism pathway
Organism: Halobacterium salinarum NRC-34001 (Prokaryotes > Archaea > Methanobacteriota > Halobacterium)
The steps and any description are KEGG's general ones. This genome's genes are matched to them by orthology.

Reactions:
L-Methionine => S-Adenosyl-L-methionine. Orthophosphate + Diphosphate + S-Adenosyl-L-methionine <=> ATP + L-Methionine + H2O (R00177, EC 2.5.1.6). Catalysed by S-adenosylmethionine synthetase: LJ422_05300.
3-Dehydroshikimate => 3,5-Dehydroshikimate. 3-Dehydroshikimate + NADP+ <=> 3,5-Dehydroshikimate + NADPH + H+ (R12885, EC 1.1.1.25). Catalysed by shikimate dehydrogenase: LJ422_01620.

This pathway is Biosynthesis of various plant secondary metabolites - Halobacterium salinarum NRC-34001.
KEGG pathway hanr00999
Class: Metabolism > Biosynthesis of other secondary metabolites
